Escherichia_albertii_Metacyc (JunGeng/Microbiota-D3): pyruvate fermentation to acetate II
Organism: Escherichia albertii
3 reactions and 9 genes.

- acetate + ATP <=> acetyl phosphate + ADP in the system. acetate kinase (EC 2.7.2.1), encoded by ackA [WP_000095701.1] or eutP [WP_000820776.1] or WP_044708624.1 or WP_103053781.1.
- acetyl-CoA + phosphate <=> acetyl phosphate + CoA in the system. phosphate acetyltransferase;phosphotransacetylase (EC 2.3.1.8), encoded by pta [WP_000086738.1] or WP_000361034.1 or WP_113623205.1.
- CoA + NAD+ + pyruvate => acetyl-CoA + CO2 + NADH in the system. pyruvate dehydrogenase, encoded by lpdA [WP_024164639.1] or WP_113622955.1.